Valine, leucine, and isoleucine metabolism in Lactiplantibacillus plantarum WCFS1
Subsystem of (lab-lplawcfs1)-(Lactobacillus_plantarum_WCFS1_includingChargeChemForm).seqplus (SystemsBioinformatics/metadraft), a genome-scale metabolic model of Lactiplantibacillus plantarum WCFS1. It holds 6 reactions and 5 genes.
The model file names no subsystems; reactions are grouped by the subsystem or pathway that their identifiers have in BiGG, VMH, KEGG or MetaCyc, so a group may be only a fragment of its pathway.

1. valine transaminase (VALTA), EC 2.6.1.42, 2.6.1.6
   2 Oxoglutarate + L Valine ⇌ L Glutamate + 3 Methyl 2 oxobutanoate  (cytosol)
   Genes: lp_2390

2. isoleucine transaminase (ILETA), EC 2.6.1.42
   2 Oxoglutarate + L Isoleucine ⇌ L Glutamate + S 3 Methyl 2 oxopentanoate  (cytosol)
   Genes: lp_2390

3. leucine transaminase (LEUTA), EC 2.6.1.42, 2.6.1.6, 2.6.1.67
   L Leucine + 2 Oxoglutarate ⇌ L Glutamate + 4 Methyl 2 oxopentanoate  (cytosol)
   Genes: lp_2390

4. acetolactate synthase Also catalyzes ACHBS (ACLS), EC 2.2.1.6
   2 Pyruvate + H → S 2 Acetolactate + CO2  (cytosol)
   Genes: lp_1005

5. L threonine deaminase (THRD_L), EC 4.3.1.19
   L Threonine → 2 Oxobutanoate + Ammonium  (cytosol)
   Genes: PROTEIN_ASSOCIATION: SUBSYSTEM: S_Amino_Acid_MetabolismPROTEIN_CLASS:

6. 2 aceto 2 hydroxybutanoate synthase (ACHBS), EC 2.2.1.6
   Pyruvate + H + 2 Oxobutanoate → CO2 + S 2 Aceto 2 hydroxybutanoate  (cytosol)
   Genes: lp_1005